Cardiolipin Biosynthesis CL(14:0/16:1(9Z)/22:5(4Z,7Z,10Z,13Z,16Z)/14:0) (PW201954)

Organism: Homo sapiens
Category: Metabolic

Summary:
Cardiolipin (CL) is an important component of the inner mitochondrial membrane where it constitutes about 20% of the total lipid composition. It is essential for the optimal function of numerous enzymes that are involved in mitochondrial energy metabolism (Wikipedia). Cardiolipin biosynthesis occurs mainly in the mitochondria, but there also exists an alternative synthesis route for CDP-diacylglycerol that takes place in the endoplasmic reticulum. This second route may supplement this pathway. All membrane-localized enzymes are coloured dark green in the image. First, dihydroxyacetone phosphate (or glycerone phosphate) from glycolysis is used by the cytosolic enzyme glycerol-3-phosphate dehydrogenase [NAD(+)] to synthesize sn-glycerol 3-phosphate. Second, the mitochondrial outer membrane enzyme glycerol-3-phosphate acyltransferase esterifies an acyl-group to the sn-1 position of sn-glycerol 3-phosphate to form 1-acyl-sn-glycerol 3-phosphate (lysophosphatidic acid or LPA). Third, the enzyme 1-acyl-sn-glycerol-3-phosphate acyltransferase converts LPA into phosphatidic acid (PA or 1,2-diacyl-sn-glycerol 3-phosphate) by esterifying an acyl-group to the sn-2 position of the glycerol backbone. PA is then transferred to the inner mitochondrial membrane to continue cardiolipin synthesis. Fourth, magnesium-dependent phosphatidate cytidylyltransferase catalyzes the conversion of PA into CDP-diacylglycerol. Fifth, CDP-diacylglycerol--glycerol-3-phosphate 3-phosphatidyltransferase synthesizes phosphatidylglycerophosphate (PGP). Sixth, phosphatidylglycerophosphatase and protein-tyrosine phosphatase dephosphorylates PGP to form phosphatidylglycerol (PG). Last, cardiolipin synthase catalyzes the synthesis of cardiolipin by transferring a phosphatidyl group from a second CDP-diacylglycerol to PG. It requires a divalent metal cation cofactor.

Reactions among these elements:
1. Dihydroxyacetone phosphate + NADH => Glycerol 3-phosphate + NAD; catalyst: Glycerol-3-phosphate dehydrogenase [NAD(+)], cytoplasmic (GPD1)
2. CDP-DG(14:0/16:1(9Z)) + Glycerol 3-phosphate => PGP(14:0/16:1(9Z)) + Cytidine monophosphate; catalyst: CDP-diacylglycerol--glycerol-3-phosphate 3-phosphatidyltransferase, mitochondrial
3. Tetradecanoyl-CoA  + Glycerol 3-phosphate => Coenzyme A + LysoPA(14:0/0:0); catalyst: Glycerol-3-phosphate acyltransferase (GPAM), glycerol-3-phosphate acyltransferase
4. LysoPA(14:0/0:0) + Palmitoleyl-CoA => Coenzyme A + PA(14:0/16:1(9Z)); catalyst: 1-Acyl-sn-glycerol-3-phosphate acyltransferase epsilon

Proteins:
Glycerol-3-phosphate dehydrogenase [NAD(+)], cytoplasmic (GPD1, P21695); 1-Acyl-sn-glycerol-3-phosphate acyltransferase epsilon (AGPAT5, Q9NUQ2); Phosphatidate cytidylyltransferase 2 (CDS2, O95674); CDP-diacylglycerol--glycerol-3-phosphate 3-phosphatidyltransferase, mitochondrial (PGS1, Q32NB8); Phosphatidylglycerophosphatase and protein-tyrosine phosphatase 1 (PTPMT1, Q8WUK0); Cardiolipin synthase (CRLS1, Q9UJA2); Glycerol-3-phosphate acyltransferase

Genes in the diagram:
GPAM

Metabolites:
CDP-DG(14:0/16:1(9Z)); Coenzyme A; Cytidine monophosphate; Cytidine triphosphate; Dihydroxyacetone phosphate; Glycerol 3-phosphate; Hydrogen Ion; LysoPA(14:0/0:0); NAD; NADH; PA(14:0/16:1(9Z)); Palmitoleyl-CoA; PG(16:0/16:0); PGP(14:0/16:1(9Z)); Phosphate; Pyrophosphate; Tetradecanoyl-CoA ; Water

References:
PMID 16678169, PMID 21173190, PMID 22409430, PMID 18238778, PMID 16460752